A KEGG organism pathway
Organism: Acinetobacter baumannii AB307-0294 (Prokaryotes > Bacteria > other Gammaproteobacteria > Acinetobacter) (part 6 of 8)
The steps and any description are KEGG's general ones. This genome's genes are matched to them by orthology.

Further reactions
  GTP <=> (8S)-3',8-Cyclo-7,8-dihydroguanosine 5'-triphosphate. GTP + S-Adenosyl-L-methionine + Reduced acceptor <=> (8S)-3',8-Cyclo-7,8-dihydroguanosine 5'-triphosphate + 5'-Deoxyadenosine + L-Methionine + Acceptor (R09394, EC 4.1.99.22). Catalysed by GTP 3',8-cyclase: moaA_1 (ABBFA_01426).
  Precursor Z <=> Molybdopterin. Precursor Z + 2 Thiocarboxy-[sulfur-carrier protein] <=> Molybdopterin + 2 Sulfur-carrier protein (R09395, EC 2.8.1.12). Catalysed by molybdopterin synthase catalytic subunit: moaE1 (ABBFA_01428).
  Adenylated molybdopterin <=> Molybdoenzyme molybdenum cofactor. Adenylated molybdopterin + Molybdate <=> Molybdoenzyme molybdenum cofactor + AMP + H2O (R09735, EC 2.10.1.1). Catalysed by molybdopterin molybdotransferase: moeA_2 (ABBFA_01430).
  Uracil <=> (Z)-3-Ureidoacrylate peracid. Uracil + Reduced FMN + Oxygen <=> (Z)-3-Ureidoacrylate peracid + FMN (R09936, EC 1.14.99.46). Catalysed by flavin reductase: rutF (ABBFA_02854).
  L-Serine <=> Pyruvate. L-Serine <=> Pyruvate + Ammonia (R00220, EC 4.3.1.17, 4.3.1.19). Catalysed by L-serine dehydratase: sdaA (ABBFA_02170); threonine dehydratase: tdcB_1, ilvA.
  8-Amino-7-(carboxyamino)nonanoate <=> Dethiobiotin. 8-Amino-7-(carboxyamino)nonanoate + ATP <=> Dethiobiotin + ADP + Orthophosphate (R12934, EC 6.3.3.3). Catalysed by dethiobiotin synthetase: bioD1.
  1D-myo-Inositol 3-phosphate <=> myo-Inositol. 1D-myo-Inositol 3-phosphate + H2O <=> myo-Inositol + Orthophosphate (R01187, EC 3.1.3.25). Catalysed by myo-inositol-1(or 4)-monophosphatase: suhB (ABBFA_00407).
  (S)-Malate <=> Pyruvate + CO2. (S)-Malate + NADP+ <=> Pyruvate + CO2 + NADPH + H+ (R00216, EC 1.1.1.40). Catalysed by malate dehydrogenase (oxaloacetate-decarboxylating)(NADP+): maeB (ABBFA_01087).
  Dihydrolipoylprotein <=> Lipoylprotein. Dihydrolipoylprotein + NAD+ <=> Lipoylprotein + NADH + H+ (R03815, EC 1.8.1.4). Catalysed by dihydrolipoyl dehydrogenase: pdhD, lpdG, ABBFA_01768.
  sn-Glycerol 3-phosphate <=> 1-Acyl-sn-glycerol 3-phosphate. sn-Glycerol 3-phosphate + Acyl-CoA <=> 1-Acyl-sn-glycerol 3-phosphate + CoA (R00851, EC 2.3.1.15). Catalysed by glycerol-3-phosphate O-acyltransferase: plsB (ABBFA_00422).
  1,2-Diacyl-sn-glycerol <=> Triacylglycerol. Triacylglycerol + CoA <=> 1,2-Diacyl-sn-glycerol + Acyl-CoA (R02251, EC 2.3.1.20). Catalysed by wax synthase / diacylglycerol O-acyltransferase: wax-dgaT (ABBFA_00691).
  (S)-1-Pyrroline-5-carboxylate <=> L-Proline. L-Proline + NAD+ <=> (S)-1-Pyrroline-5-carboxylate + NADH + H+ (R01248, EC 1.5.1.2). Catalysed by pyrroline-5-carboxylate reductase: proC_1, proC_2.
  Prephenate <=> 3-(4-Hydroxyphenyl)pyruvate. Prephenate + NAD+ <=> 3-(4-Hydroxyphenyl)pyruvate + CO2 + NADH + H+ (R01728, EC 1.3.1.12). Catalysed by cyclohexadieny/prephenate dehydrogenase / 3-phosphoshikimate 1-carboxyvinyltransferase: aroA.
  L-Ornithine <=> D-Ornithine (R00672, EC 5.1.1.10). Catalysed by amino-acid racemase: racX.
  L-Arogenate <=> L-Phenylalanine. L-Arogenate <=> L-Phenylalanine + H2O + CO2 (R00691, EC 4.2.1.51). Catalysed by chorismate mutase / prephenate dehydratase: pheA.
  GDP-4-amino-4,6-dideoxy-alpha-D-mannose <=> GDP-4-acetamido-4,6-dideoxy-alpha-D-mannose. Acetyl-CoA + GDP-4-amino-4,6-dideoxy-alpha-D-mannose <=> CoA + GDP-4-acetamido-4,6-dideoxy-alpha-D-mannose (R10514, EC 2.3.1.227). Catalysed by GDP-perosamine N-acetyltransferase: qhbA (ABBFA_03420).
  D-Glucose 1-phosphate <=> D-Glucose 6-phosphate (R08639, EC 5.4.2.2). Catalysed by phosphomannomutase / phosphoglucomutase: algC_1.
  UDP-N-acetyl-alpha-D-glucosamine <=> UDP-N-acetyl-D-mannosamine (R00420, EC 5.1.3.14). Catalysed by UDP-N-acetylglucosamine 2-epimerase (non-hydrolysing): mnaA (ABBFA_00946).
  Hexadecanoic acid <=> Palmitoyl-CoA. ATP + Hexadecanoic acid + CoA <=> AMP + Palmitoyl-CoA + Diphosphate (R01280, EC 6.2.1.3). Catalysed by long-chain-fatty-acid---CoA ligase: fadD_3 (ABBFA_03296).
  Ubiquinone + NADH + H+ => Ubiquinol + NAD+. Ubiquinone + NADH + H+ + 4 H+ <=> Ubiquinol + NAD+ + 4 H+ (R11945, EC 7.1.1.2). Catalysed by NADH-quinone oxidoreductase subunit A: ndhC (ABBFA_02838); NADH-quinone oxidoreductase subunit B: nuoB (ABBFA_02837); NADH-quinone oxidoreductase subunit E: nuoE (ABBFA_02835); NADH-quinone oxidoreductase subunit F: nuoF (ABBFA_02834); NADH-quinone oxidoreductase subunit G: nuoG (ABBFA_02833); NADH-quinone oxidoreductase subunit H: nuoH (ABBFA_02832); NADH-quinone oxidoreductase subunit I: nuoI (ABBFA_02831); NADH-quinone oxidoreductase subunit J: nuoJ (ABBFA_02830); NADH-quinone oxidoreductase subunit K: nuoK (ABBFA_02829); NADH-quinone oxidoreductase subunit L: nuoL (ABBFA_02828); NADH-quinone oxidoreductase subunit M: nuoM (ABBFA_02827); NADH-quinone oxidoreductase subunit N: nuoN (ABBFA_02826); NADH-quinone oxidoreductase subunit C/D: nuoC (ABBFA_02836).
  D-Ribose 5-phosphate <=> 5-Phospho-alpha-D-ribose 1-diphosphate. ATP + D-Ribose 5-phosphate <=> AMP + 5-Phospho-alpha-D-ribose 1-diphosphate (R01049, EC 2.7.6.1). Catalysed by ribose-phosphate pyrophosphokinase: prs2 (ABBFA_01652), prs (ABBFA_02759).
  2-Oxoadipate <=> Glutaryl-CoA. 2-Oxoadipate + CoA + NAD+ <=> Glutaryl-CoA + CO2 + NADH + H+ (R01933, EC 1.2.1.-). Catalysed by dihydrolipoyl dehydrogenase: pdhD, lpdG, ABBFA_01768; 2-oxoglutarate dehydrogenase E2 component (dihydrolipoamide succinyltransferase): sucB.
  3-Dehydroshikimate <=> 3,4-Dihydroxybenzoate. 3-Dehydroshikimate <=> 3,4-Dihydroxybenzoate + H2O (R01627, EC 4.2.1.118). Catalysed by 3-dehydroshikimate dehydratase: quiC (ABBFA_01553).
  Cadaverine <=> N-Hydroxycadaverine. Cadaverine + FADH2 + Oxygen <=> N-Hydroxycadaverine + FAD + H2O (R13598, EC 1.14.13.-). Catalysed by putrescine/cadaverine/1,3-diaminopropane N-hydroxylase: iucD_1 (ABBFA_01045), iucD_2 (ABBFA_01827).
  Malonyl-[acyl-carrier protein] + Hexadecanoyl-[acp] <=> 3-Oxostearoyl-[acp]. Hexadecanoyl-[acp] + Malonyl-[acyl-carrier protein] <=> 3-Oxostearoyl-[acp] + Acyl-carrier protein + CO2 (R07762, EC 2.3.1.41). Catalysed by 3-oxoacyl-[acyl-carrier-protein] synthase I: fabB.
  3-Oxostearoyl-[acp] <=> (3R)-3-Hydroxyoctadecanoyl-[acyl-carrier protein]. 3-Oxostearoyl-[acp] + NADPH + H+ <=> (3R)-3-Hydroxyoctadecanoyl-[acyl-carrier protein] + NADP+ (R07763, EC 1.1.1.100). Catalysed by 3-oxoacyl-[acyl-carrier protein] reductase: fabG_3, fabG_4, fabG_6, fabG_9.
  (3R)-3-Hydroxyoctadecanoyl-[acyl-carrier protein] <=> (2E)-Octadecenoyl-[acp]. (3R)-3-Hydroxyoctadecanoyl-[acyl-carrier protein] <=> (2E)-Octadecenoyl-[acp] + H2O (R07764, EC 2.3.1.-, 4.2.1.-). Catalysed by 3-hydroxyacyl-[acyl-carrier-protein] dehydratase: fabZ.
  (2E)-Octadecenoyl-[acp] <=> Octadecanoyl-[acyl-carrier protein]. (2E)-Octadecenoyl-[acp] + NADH + H+ <=> Octadecanoyl-[acyl-carrier protein] + NAD+ (R07765, EC 1.3.1.9). Catalysed by enoyl-[acyl-carrier protein] reductase I: fabI.
  Retinol <=> Retinal. Retinol + NAD+ <=> Retinal + NADH + H+ (R02124, EC 1.1.1.1). Catalysed by alcohol dehydrogenase: dhaT_1 (ABBFA_00746), mdh_2 (ABBFA_01402); S-(hydroxymethyl)glutathione dehydrogenase / alcohol dehydrogenase: frmA (ABBFA_01698).
  CoA <=> Acyl-carrier protein. CoA + Apo-[acyl-carrier protein] <=> Adenosine 3',5'-bisphosphate + Acyl-carrier protein (R01625, EC 2.7.8.7, 2.7.8.-). Catalysed by enterobactin synthetase component D / holo-[acyl-carrier protein] synthase: ABBFA_01054; 4'-phosphopantetheinyl transferase: sfp (ABBFA_03002), psf-1 (ABBFA_03368).
  Pantetheine 4'-phosphate <=> Dephospho-CoA. Dephospho-CoA + H2O <=> Pantetheine 4'-phosphate + AMP (R03036, EC 3.6.1.9). Catalysed by nucleoside triphosphate diphosphatase: mazG (ABBFA_02954).
  Acetoacetyl-CoA <=> Acetoacetate. Succinyl-CoA + Acetoacetate <=> Succinate + Acetoacetyl-CoA (R00410, EC 2.8.3.5). Catalysed by 3-oxoacid CoA-transferase subunit A: scoA (ABBFA_01736); 3-oxoacid CoA-transferase subunit B: scoB (ABBFA_01737).
  Acetoacetyl-CoA <=> (S)-3-Hydroxybutanoyl-CoA. (S)-3-Hydroxybutanoyl-CoA + NADP+ <=> Acetoacetyl-CoA + NADPH + H+ (R01976, EC 1.1.1.157). Catalysed by 3-hydroxybutyryl-CoA dehydrogenase: paaH_1, paaH_2.
  (S)-3-Hydroxybutanoyl-CoA <=> (R)-3-Hydroxybutanoyl-CoA (R03276, EC 5.1.2.3). Catalysed by 3-hydroxyacyl-CoA dehydrogenase / enoyl-CoA hydratase / 3-hydroxybutyryl-CoA epimerase: fadJ; 3-hydroxyacyl-CoA dehydrogenase / enoyl-CoA hydratase / 3-hydroxybutyryl-CoA epimerase / enoyl-CoA isomerase: fadB.
  (R)-3-Hydroxybutanoyl-CoA <=> Poly-beta-hydroxybutyrate. n (R)-3-Hydroxybutanoyl-CoA <=> Poly-beta-hydroxybutyrate + n CoA (R04254, EC 2.3.1.304). Catalysed by poly[(R)-3-hydroxyalkanoate] polymerase subunit PhaC: phbC_1 (ABBFA_01203).
  3-Oxopropanoate <=> beta-Alanine. L-Alanine + 3-Oxopropanoate <=> Pyruvate + beta-Alanine (R00907, EC 2.6.1.18). Catalysed by beta-alanine--pyruvate transaminase: ABBFA_01190.
  3-Oxopropanoate <=> beta-Alanine. beta-Alanine + 2-Oxoglutarate <=> 3-Oxopropanoate + L-Glutamate (R00908, EC 2.6.1.19). Catalysed by 4-aminobutyrate aminotransferase: puuE.
  Propanoyl-CoA <=> Propanoyl phosphate. Propanoyl-CoA + Orthophosphate <=> Propanoyl phosphate + CoA (R00921, EC 2.3.1.8). Catalysed by phosphate acetyltransferase: pta.
  Propanoyl-CoA <=> 2-Methylacetoacetyl-CoA. Propanoyl-CoA + Acetyl-CoA <=> CoA + 2-Methylacetoacetyl-CoA (R00927, EC 2.3.1.16). Catalysed by acetyl-CoA acyltransferase: fadA_2.
  2,5-Dichloro-4-oxohex-2-enedioate <=> 2,5-Dichloro-carboxymethylenebut-2-en-4-olide. 2,5-Dichloro-carboxymethylenebut-2-en-4-olide + H2O <=> 2,5-Dichloro-4-oxohex-2-enedioate (R06835, EC 3.1.1.45). Catalysed by carboxymethylenebutenolidase: clcD_2 (ABBFA_01729).
  Fumarate <=> L-Aspartate. L-Aspartate <=> Fumarate + Ammonia (R00490, EC 4.3.1.1). Catalysed by aspartate ammonia-lyase: aspA (ABBFA_01744).
  L-Glutamate <=> L-Glutamine. L-Glutamine + H2O <=> L-Glutamate + Ammonia (R00256, EC 3.5.1.2, 3.5.1.38, 6.3.5.5). Catalysed by glutaminase: glsA (ABBFA_02625); carbamoyl-phosphate synthase large subunit: carB; carbamoyl-phosphate synthase small subunit: carA; glutamin-(asparagin-)ase: ansB (ABBFA_01996).
  L-Glutamate <=> D-Glutamate (R00260, EC 5.1.1.3). Catalysed by glutamate racemase: racE (ABBFA_00080), murI_2 (ABBFA_03129).
  2-Oxoglutarate <=> L-Glutamate. 2 L-Glutamate + NADP+ <=> L-Glutamine + 2-Oxoglutarate + NADPH + H+ (R00114, EC 1.4.1.13). Catalysed by glutamate synthase (NADPH) large chain: gltB; glutamate synthase (NADPH) small chain: gltD.
  L-Glutamate <=> (S)-1-Pyrroline-5-carboxylate. (S)-1-Pyrroline-5-carboxylate + NAD+ + 2 H2O <=> L-Glutamate + NADH + H+ (R00707, EC 1.2.1.88). Catalysed by RHH-type transcriptional regulator, proline utilization regulon repressor / proline dehydrogenase / delta 1-pyrroline-5-carboxylate dehydrogenase: putA.
  2-Oxoglutarate <=> L-Glutamate. L-Glutamate + NAD+ + H2O <=> 2-Oxoglutarate + Ammonia + NADH + H+ (R00243, EC 1.4.1.3). Catalysed by glutamate dehydrogenase (NAD(P)+): gdhA_1.
  Glyoxylate <=> Glycolate. Glycolate + NADP+ <=> Glyoxylate + NADPH + H+ (R00465, EC 1.1.1.79). Catalysed by glyoxylate/hydroxypyruvate/2-ketogluconate reductase: ghrB.
  (4R)-4-Hydroxy-2-oxoglutarate <=> L-erythro-4-Hydroxyglutamate. L-erythro-4-Hydroxyglutamate + 2-Oxoglutarate <=> (4R)-4-Hydroxy-2-oxoglutarate + L-Glutamate (R05052, EC 2.6.1.1). Catalysed by aspartate aminotransferase: ABBFA_00928.
  L-erythro-4-Hydroxyglutamate <=> L-1-Pyrroline-3-hydroxy-5-carboxylate. L-1-Pyrroline-3-hydroxy-5-carboxylate + NAD+ + 2 H2O <=> L-erythro-4-Hydroxyglutamate + NADH + H+ (R04444, EC 1.2.1.88). Catalysed by RHH-type transcriptional regulator, proline utilization regulon repressor / proline dehydrogenase / delta 1-pyrroline-5-carboxylate dehydrogenase: putA.
  L-erythro-4-Hydroxyglutamate <=> L-1-Pyrroline-3-hydroxy-5-carboxylate. L-1-Pyrroline-3-hydroxy-5-carboxylate + NADP+ + 2 H2O <=> L-erythro-4-Hydroxyglutamate + NADPH + H+ (R04445, EC 1.2.1.88). Catalysed by RHH-type transcriptional regulator, proline utilization regulon repressor / proline dehydrogenase / delta 1-pyrroline-5-carboxylate dehydrogenase: putA.
  L-erythro-4-Hydroxyglutamate <=> L-4-Hydroxyglutamate semialdehyde. L-erythro-4-Hydroxyglutamate + NADH + H+ <=> L-4-Hydroxyglutamate semialdehyde + NAD+ + H2O (R05051, EC 1.2.1.88). Catalysed by RHH-type transcriptional regulator, proline utilization regulon repressor / proline dehydrogenase / delta 1-pyrroline-5-carboxylate dehydrogenase: putA.
  Hydroxypyruvate <=> 2-Hydroxy-3-oxopropanoate (R01394, EC 5.3.1.22). Catalysed by hydroxypyruvate isomerase: hyi (ABBFA_02963).
  Pyruvate <=> (S)-Lactate. (S)-Lactate + 2 Ferricytochrome c <=> Pyruvate + 2 Ferrocytochrome c + 2 H+ (R00196, EC 1.1.2.3). Catalysed by L-lactate dehydrogenase (cytochrome): lldD (ABBFA_03411).
  Acetate <=> Acetyl adenylate. ATP + Acetate <=> Diphosphate + Acetyl adenylate (R00316, EC 6.2.1.1). Catalysed by acetyl-CoA synthetase: acsA_1, acsA_2, acsA_3.
  Acetyl adenylate <=> Acetyl-CoA. Acetyl adenylate + CoA <=> AMP + Acetyl-CoA (R00236, EC 6.2.1.1). Catalysed by acetyl-CoA synthetase: acsA_1, acsA_2, acsA_3.
  Acetaldehyde <=> Acetate. Acetaldehyde + NADP+ + H2O <=> Acetate + NADPH + H+ (R00711, EC 1.2.1.-). Catalysed by aldehyde dehydrogenase: acoD (ABBFA_01344).
  Acetaldehyde <=> Phosphonoacetaldehyde. Phosphonoacetaldehyde + H2O <=> Acetaldehyde + Orthophosphate (R00747, EC 3.11.1.1). Catalysed by phosphonoacetaldehyde hydrolase: phnX (ABBFA_02116).
  (R)-Lactate <=> Methylglyoxal. (R)-Lactate <=> Methylglyoxal + H2O (R09796, EC 4.2.1.130). Catalysed by D-lactate dehydratase / protein deglycase: hchA_1 (ABBFA_00703).
  Pyruvate <=> Acetyl-CoA. Pyruvate + CoA + NAD+ <=> Acetyl-CoA + CO2 + NADH + H+ (R00209, EC 1.2.1.104). Catalysed by pyruvate dehydrogenase E1 component: aceE (ABBFA_00151); dihydrolipoyl dehydrogenase: pdhD, lpdG, ABBFA_01768; pyruvate dehydrogenase E2 component (dihydrolipoyllysine-residue acetyltransferase): ABBFA_00152, pdhC (ABBFA_01769).
  Pyruvate <=> (R)-Lactate. (R)-Lactate + NAD+ <=> Pyruvate + NADH + H+ (R00704, EC 1.1.1.28). Catalysed by D-lactate dehydrogenase (quinone): dld (ABBFA_03410).
  Pyruvate <=> L-Cysteine. L-Cysteine + H2O <=> Hydrogen sulfide + Pyruvate + Ammonia (R00782, EC 4.4.1.13). Catalysed by cysteine-S-conjugate beta-lyase: metC.
  L-Cystine <=> Thiocysteine. L-Cystine + H2O <=> Pyruvate + Ammonia + Thiocysteine (R02408, EC 4.4.1.13). Catalysed by cysteine-S-conjugate beta-lyase: metC.
  L-Cysteate <=> 3-Sulfopyruvate. L-Cysteate + 2-Oxoglutarate <=> 3-Sulfopyruvate + L-Glutamate (R02433, EC 2.6.1.1). Catalysed by aspartate aminotransferase: ABBFA_00928.
  D-Alanine <=> D-Alanyl-D-alanine. ATP + 2 D-Alanine <=> ADP + Orthophosphate + D-Alanyl-D-alanine (R01150, EC 6.3.2.4). Catalysed by D-alanine-D-alanine ligase: ddl (ABBFA_00144).
  Pyruvate <=> Mercaptopyruvate. Mercaptopyruvate + Thioredoxin <=> Hydrogen sulfide + Pyruvate + Thioredoxin disulfide (R03105, EC 2.8.1.2). Catalysed by thiosulfate/3-mercaptopyruvate sulfurtransferase: rhdA (ABBFA_00098).
  L-Cysteine <=> D-Cysteine (R00903, EC 5.1.1.10). Catalysed by amino-acid racemase: racX.
  3-Sulfinylpyruvate <=> 3-Sulfino-L-alanine. 3-Sulfino-L-alanine + 2-Oxoglutarate <=> 3-Sulfinylpyruvate + L-Glutamate (R02619, EC 2.6.1.1). Catalysed by aspartate aminotransferase: ABBFA_00928.
  L-Cysteine + [Enzyme]-cysteine <=> [Enzyme]-S-sulfanylcysteine. [Enzyme]-cysteine + L-Cysteine <=> [Enzyme]-S-sulfanylcysteine + L-Alanine (R07460, EC 2.8.1.7). Catalysed by cysteine desulfurase: iscS (ABBFA_01841).
  Pyruvate <=> (R)-Lactate. (R)-Lactate + Quinone <=> Pyruvate + Hydroquinone (R11591, EC 1.1.5.12). Catalysed by D-lactate dehydrogenase (quinone): dld.
  Mercaptopyruvate <=> L-Cysteine. L-Cysteine + 2-Oxoglutarate <=> Mercaptopyruvate + Glutamate (R00896, EC 2.6.1.1). Catalysed by aspartate aminotransferase: ABBFA_00928.
  Oxaloacetate <=> L-Aspartate. L-Aspartate + H2O + Oxygen <=> Oxaloacetate + Ammonia + Hydrogen peroxide (R00357, EC 1.4.3.16). Catalysed by L-aspartate oxidase: nadB.
  2-Oxoglutarate <=> Succinyl-CoA. 2-Oxoglutarate + CoA + NAD+ <=> Succinyl-CoA + CO2 + NADH + H+ (R08549, EC 1.2.1.105). Catalysed by 2-oxoglutarate dehydrogenase E1 component: sucA; dihydrolipoyl dehydrogenase: pdhD, lpdG, ABBFA_01768; 2-oxoglutarate dehydrogenase E2 component (dihydrolipoamide succinyltransferase): sucB.
  D-Glutamate <=> D-Glutamine. D-Glutamine + H2O <=> D-Glutamate + Ammonia (R01579, EC 3.5.1.2, 3.5.1.38). Catalysed by glutaminase: glsA; glutamin-(asparagin-)ase: ansB.
  L-Glutamine <=> D-Glutamine (R00579, EC 5.1.1.10). Catalysed by amino-acid racemase: racX.
  Long-chain acyl-[acyl-carrier protein] <=> 5'-Methylthioadenosine. Acyl-[acyl-carrier protein] + S-Adenosyl-L-methionine <=> Acyl-carrier protein + 5'-Methylthioadenosine + N-Acyl-L-homoserine lactone (R08940, EC 2.3.1.184). Catalysed by acyl homoserine lactone synthase: lasI (ABBFA_03378).
  2-Methylpropanoyl-CoA <=> 2-Methylprop-2-enoyl-CoA. 2-Methylpropanoyl-CoA + Acceptor <=> 2-Methylprop-2-enoyl-CoA + Reduced acceptor (R02661, EC 1.3.8.1, 1.3.8.7). Catalysed by butyryl-CoA dehydrogenase: mmgC_14; acyl-CoA dehydrogenase: mmgC_3, bbsG, acrC_1, mmgC_12.
  2-Methylprop-2-enoyl-CoA <=> (S)-3-Hydroxyisobutyryl-CoA. 2-Methylprop-2-enoyl-CoA + H2O <=> (S)-3-Hydroxyisobutyryl-CoA (R04224, EC 4.2.1.17). Catalysed by enoyl-CoA hydratase: paaF_2, paaF_4, echA8_5; 3-hydroxyacyl-CoA dehydrogenase / enoyl-CoA hydratase / 3-hydroxybutyryl-CoA epimerase: fadJ; 3-hydroxyacyl-CoA dehydrogenase / enoyl-CoA hydratase / 3-hydroxybutyryl-CoA epimerase / enoyl-CoA isomerase: fadB.
  (S)-3-Hydroxyisobutyrate <=> (S)-Methylmalonate semialdehyde. (S)-3-Hydroxyisobutyrate + NAD+ <=> (S)-Methylmalonate semialdehyde + NADH + H+ (R05066, EC 1.1.1.31). Catalysed by 3-hydroxyisobutyrate dehydrogenase: mmsB (ABBFA_03384).
  (S)-Methylmalonate semialdehyde <=> Propanoyl-CoA. (S)-Methylmalonate semialdehyde + CoA + NAD+ <=> Propanoyl-CoA + CO2 + NADH + H+ (R00935, EC 1.2.1.27). Catalysed by malonate-semialdehyde dehydrogenase (acetylating) / methylmalonate-semialdehyde dehydrogenase: mmsA_1, mmsA_2.
  (S)-Methylmalonate semialdehyde <=> L-3-Aminoisobutanoate. L-Alanine + (S)-Methylmalonate semialdehyde <=> Pyruvate + L-3-Aminoisobutanoate (R04187, EC 2.6.1.18). Catalysed by beta-alanine--pyruvate transaminase: ABBFA_01190.
  (9Z,12Z,15Z)-Octadecatrienoic acid <=> Phosphatidylcholine. Phosphatidylcholine + H2O <=> 1-Acyl-sn-glycero-3-phosphocholine + (9Z,12Z,15Z)-Octadecatrienoic acid (R07859, EC 3.1.1.4). Catalysed by phospholipase A1/A2: ABBFA_01516.
  (9Z,12Z,15Z)-Octadecatrienoic acid <=> Phosphatidylcholine. Phosphatidylcholine + H2O <=> 2-Acyl-sn-glycero-3-phosphocholine + (9Z,12Z,15Z)-Octadecatrienoic acid (R07860, EC 3.1.1.32). Catalysed by phospholipase A1/A2: ABBFA_01516.
  D-Phenylalanine <=> Phenylpyruvate. D-Phenylalanine + H2O + Quinone <=> Phenylpyruvate + Ammonia + Hydroquinone (R01374, EC 1.4.5.1). Catalysed by D-amino-acid dehydrogenase: dadA_1 (ABBFA_01443), dadA_2 (ABBFA_03391).
  Phenylpyruvate <=> 2-Hydroxyphenylacetate. Phenylpyruvate + Oxygen <=> 2-Hydroxyphenylacetate + CO2 (R01372, EC 1.13.11.27). Catalysed by 4-hydroxyphenylpyruvate dioxygenase: hpd.
  2-Phenylacetamide <=> Phenylacetic acid. 2-Phenylacetamide + H2O <=> Phenylacetic acid + Ammonia (R02540, EC 3.5.1.4). Catalysed by amidase: gatA_2 (ABBFA_01569).
  Phenylacetic acid <=> Phenylacetaldehyde. Phenylacetaldehyde + NAD+ + H2O <=> Phenylacetic acid + NADH + H+ (R02536, EC 1.2.1.39). Catalysed by phenylacetaldehyde dehydrogenase: feaB_2 (ABBFA_01581).
  L-Phenylalanine <=> 2-Phenylacetamide. L-Phenylalanine + Oxygen <=> 2-Phenylacetamide + CO2 (R00698, EC 1.11.1.21). Catalysed by catalase-peroxidase: katG (ABBFA_03099).
  4-Hydroxyphenylacetaldehyde <=> 4-Hydroxyphenylacetate. 4-Hydroxyphenylacetaldehyde + NAD+ + H2O <=> 4-Hydroxyphenylacetate + NADH + H+ (R02695, EC 1.2.1.39). Catalysed by phenylacetaldehyde dehydrogenase: feaB_2.
  4-Hydroxyphenylacetate <=> 3,4-Dihydroxyphenylacetate. 4-Hydroxyphenylacetate + Oxygen + NADH + H+ <=> 3,4-Dihydroxyphenylacetate + NAD+ + H2O (R02698, EC 1.14.14.9). Catalysed by 4-hydroxyphenylacetate 3-hydroxylase, reductase component: hpah_1.
  Feruloyl-CoA <=> 4-Hydroxy-3-methoxyphenyl-beta-hydroxypropanoyl-CoA. Feruloyl-CoA + H2O <=> 4-Hydroxy-3-methoxyphenyl-beta-hydroxypropanoyl-CoA (R05772, EC 4.1.2.61). Catalysed by feruloyl-CoA hydratase/lyase: ABBFA_02401.
  4-Hydroxy-3-methoxyphenyl-beta-hydroxypropanoyl-CoA <=> 4-Hydroxy-3-methoxy-benzaldehyde. 4-Hydroxy-3-methoxyphenyl-beta-hydroxypropanoyl-CoA <=> 4-Hydroxy-3-methoxy-benzaldehyde + Acetyl-CoA (R05773, EC 4.1.2.61). Catalysed by feruloyl-CoA hydratase/lyase: ABBFA_02401.
  4-Hydroxy-3-methoxy-benzaldehyde <=> Vanillate. 4-Hydroxy-3-methoxy-benzaldehyde + NAD+ + H2O <=> Vanillate + NADH + H+ (R05699, EC 1.2.1.67). Catalysed by vanillin dehydrogenase: vdh (ABBFA_02402).
  Ferulate <=> Feruloyl-CoA. Ferulate + CoA + ATP <=> Feruloyl-CoA + Products of ATP breakdown (R05744, EC 6.2.1.34). Catalysed by trans-feruloyl-CoA synthase: fadD_2 (ABBFA_02403).
  4-Coumaryl alcohol <=> p-Hydroxyphenyl lignin (R04007, EC 1.11.1.21). Catalysed by catalase-peroxidase: katG.
  Coniferyl alcohol <=> Guaiacyl lignin (R02596, EC 1.11.1.21). Catalysed by catalase-peroxidase: katG.
  Sinapyl alcohol <=> Syringyl lignin (R03919, EC 1.11.1.21). Catalysed by catalase-peroxidase: katG.
  Itaconate <=> Itaconyl-CoA. ATP + Itaconate + CoA <=> ADP + Orthophosphate + Itaconyl-CoA (R02404, EC 6.2.1.5). Catalysed by succinyl-CoA synthetase alpha subunit: sucD; succinyl-CoA synthetase beta subunit: sucC.
  GTP <=> GMP. GTP + H2O <=> GMP + Diphosphate (R00426, EC 3.6.1.9). Catalysed by nucleoside triphosphate diphosphatase: mazG.
  GTP <=> Guanosine 3'-diphosphate 5'-triphosphate. ATP + GTP <=> AMP + Guanosine 3'-diphosphate 5'-triphosphate (R00429, EC 2.7.6.5). Catalysed by GTP pyrophosphokinase: relA (ABBFA_02956); GTP diphosphokinase / guanosine-3',5'-bis(diphosphate) 3'-diphosphatase: spoT_1 (ABBFA_00338).
  Guanosine 3'-diphosphate 5'-triphosphate <=> Guanosine 3',5'-bis(diphosphate). Guanosine 3'-diphosphate 5'-triphosphate + H2O <=> Guanosine 3',5'-bis(diphosphate) + Orthophosphate (R03409, EC 3.6.1.11, 3.6.1.40). Catalysed by exopolyphosphatase / guanosine-5'-triphosphate,3'-diphosphate pyrophosphatase: ppx (ABBFA_02929).
  Guanosine 3',5'-bis(diphosphate) <=> GDP. Guanosine 3',5'-bis(diphosphate) + H2O <=> GDP + Diphosphate (R00336, EC 3.1.7.2). Catalysed by GTP diphosphokinase / guanosine-3',5'-bis(diphosphate) 3'-diphosphatase: spoT_1.
  GTP <=> 3',5'-Cyclic GMP. GTP <=> 3',5'-Cyclic GMP + Diphosphate (R00434, EC 4.6.1.1). Catalysed by adenylate cyclase: cyaA (ABBFA_01847).
  Guanine <=> GMP. GMP + Diphosphate <=> Guanine + 5-Phospho-alpha-D-ribose 1-diphosphate (R01229, EC 2.4.2.22, 2.4.2.8). Catalysed by hypoxanthine phosphoribosyltransferase: hpt (ABBFA_03492); xanthine phosphoribosyltransferase: xpt (ABBFA_00485).
  Xanthine <=> Xanthosine 5'-phosphate. Xanthosine 5'-phosphate + Diphosphate <=> Xanthine + 5-Phospho-alpha-D-ribose 1-diphosphate (R02142, EC 2.4.2.22, 2.4.2.8). Catalysed by hypoxanthine phosphoribosyltransferase: hpt; xanthine phosphoribosyltransferase: xpt.
  Xanthosine 5'-phosphate <=> Xanthosine. Xanthosine 5'-phosphate + H2O <=> Xanthosine + Orthophosphate (R02719, EC 3.1.3.5). Catalysed by 5'-nucleotidase: yhcR; 5'/3'-nucleotidase: surE_1.
  Xanthosine <=> Xanthine. Xanthosine + Orthophosphate <=> Xanthine + alpha-D-Ribose 1-phosphate (R02297, EC 2.4.2.1). Catalysed by purine/pyrimidine-nucleoside phosphorylase: ABBFA_03185.
  dGTP <=> dGMP. dGTP + H2O <=> dGMP + Diphosphate (R01855, EC 3.6.1.-). Catalysed by XTP/dITP diphosphohydrolase: ABBFA_03039.
  dGTP <=> Deoxyguanosine. dGTP + H2O <=> Deoxyguanosine + Triphosphate (R01856, EC 3.1.5.1). Catalysed by dGTPase: dgt (ABBFA_00886).
  Deoxyguanosine <=> dGMP. dGMP + H2O <=> Deoxyguanosine + Orthophosphate (R01968, EC 3.1.3.5). Catalysed by 5'-nucleotidase: yhcR; 5'/3'-nucleotidase: surE_1.
  Dihydrofolate <=> Folate. Dihydrofolate + NAD+ <=> Folate + NADH + H+ (R02235, EC 1.5.1.3). Catalysed by dihydrofolate reductase: dhfrIII.
  Folate <=> Tetrahydrofolate. Tetrahydrofolate + 2 NAD+ <=> Folate + 2 NADH + 2 H+ (R00937, EC 1.5.1.3). Catalysed by dihydrofolate reductase: dhfrIII.
  Tetrahydrofolate <=> 10-Formyltetrahydrofolate. 10-Formyltetrahydrofolate + H2O <=> Formate + Tetrahydrofolate (R00944, EC 3.5.1.10). Catalysed by formyltetrahydrofolate deformylase: purU (ABBFA_03057).
  Folinic acid <=> 5,10-Methenyltetrahydrofolate. ATP + Folinic acid + H+ <=> ADP + Orthophosphate + 5,10-Methenyltetrahydrofolate (R02301, EC 6.3.3.2). Catalysed by 5-formyltetrahydrofolate cyclo-ligase: ABBFA_02556.
  Tetrahydrofolate <=> 10-Formyltetrahydrofolate. L-Methionyl-tRNA + 10-Formyltetrahydrofolate <=> Tetrahydrofolate + N-Formylmethionyl-tRNA (R03940, EC 2.1.2.9). Catalysed by methionyl-tRNA formyltransferase: fmt (ABBFA_00022).
  Tetrahydrofolate <=> 5,10-Methenyltetrahydrofolate. 5'-Phosphoribosylglycinamide + 5,10-Methenyltetrahydrofolate + H2O <=> 5'-Phosphoribosyl-N-formylglycinamide + Tetrahydrofolate (R04326, EC 2.1.2.2). Catalysed by phosphoribosylglycinamide formyltransferase 1: purN.
  Folate <=> Tetrahydrofolate. Tetrahydrofolate + 2 NADP+ <=> Folate + 2 NADPH + 2 H+ (R00940, EC 1.5.1.3). Catalysed by dihydrofolate reductase: dhfrIII.
  Dihydrofolate <=> Folate. Dihydrofolate + NADP+ <=> Folate + NADPH + H+ (R02236, EC 1.5.1.3). Catalysed by dihydrofolate reductase: dhfrIII.
  L-Methionine <=> Methanethiol. O-Acetyl-L-homoserine + Methanethiol <=> L-Methionine + Acetate (R00651, EC 2.5.1.49). Catalysed by O-acetylhomoserine (thiol)-lyase: mdeA (ABBFA_00290).
  Thiosulfate <=> Sulfite. Thiosulfate + Cyanide ion <=> Sulfite + Thiocyanate (R01931, EC 2.8.1.1). Catalysed by thiosulfate/3-mercaptopyruvate sulfurtransferase: rhdA.
  P1,P4-Bis(5'-adenosyl)tetraphosphate <=> ADP. P1,P4-Bis(5'-adenosyl)tetraphosphate + H2O <=> 2 ADP (R00125, EC 3.6.1.41). Catalysed by bis(5'-nucleosyl)-tetraphosphatase (symmetrical): apaH (ABBFA_00520).
  Adenosine <=> Adenine. Adenosine + Orthophosphate <=> Adenine + alpha-D-Ribose 1-phosphate (R01561, EC 2.4.2.1). Catalysed by purine-nucleoside/S-methyl-5'-thioadenosine phosphorylase / adenosine deaminase: yfiH; purine/pyrimidine-nucleoside phosphorylase: ABBFA_03185.
  ATP <=> AMP. ATP + H2O <=> AMP + Diphosphate (R00087, EC 3.6.1.9). Catalysed by nucleoside triphosphate diphosphatase: mazG.
  ATP <=> 3',5'-Cyclic AMP. ATP <=> 3',5'-Cyclic AMP + Diphosphate (R00089, EC 4.6.1.1). Catalysed by adenylate cyclase: cyaA.
  3',5'-Cyclic AMP <=> AMP. 3',5'-Cyclic AMP + H2O <=> AMP (R00191, EC 3.1.4.53). Catalysed by 3',5'-cyclic-AMP phosphodiesterase: cpdA (ABBFA_03256).
  dADP <=> dAMP. ATP + dAMP <=> ADP + dADP (R01547, EC 2.7.4.3). Catalysed by adenylate kinase: adk.
  dAMP <=> Deoxyadenosine. dAMP + H2O <=> Deoxyadenosine + Orthophosphate (R02088, EC 3.1.3.5). Catalysed by 5'-nucleotidase: yhcR; 5'/3'-nucleotidase: surE_1.
  Deoxyadenosine <=> Deoxyinosine. Deoxyadenosine + H2O <=> Deoxyinosine + Ammonia (R02556, EC 3.5.4.4). Catalysed by adenosine deaminase: ABBFA_02874.
  Dimethyl sulfone <=> Methanesulfonic acid. Dimethyl sulfone + 2 Reduced FMN + 2 Oxygen <=> Methanesulfonic acid + Formaldehyde + 2 FMN + 2 H2O (R10203, EC 1.14.14.35). Catalysed by dimethylsulfone monooxygenase: ssuD_1 (ABBFA_00174).
  Methanesulfonic acid <=> Sulfite. Methanesulfonic acid + Reduced FMN + Oxygen <=> FMN + Sulfite + H2O + Formaldehyde (R10206, EC 1.14.14.34, 1.14.14.5). Catalysed by FMN reductase: ABBFA_00175; alkanesulfonate monooxygenase: ssuD_2 (ABBFA_03453).
  Cob(I)yrinate a,c diamide <=> Adenosyl cobyrinate a,c diamide. Cob(I)yrinate a,c diamide + ATP <=> Adenosyl cobyrinate a,c diamide + Triphosphate (R05220, EC 2.5.1.17). Catalysed by cob(I)alamin adenosyltransferase: yvqK.
  Hypoxanthine <=> Adenine. Adenine + H2O <=> Hypoxanthine + Ammonia (R01244, EC 3.5.4.2). Catalysed by adenine deaminase: ABBFA_02377.
  IMP <=> Hypoxanthine. IMP + Diphosphate <=> Hypoxanthine + 5-Phospho-alpha-D-ribose 1-diphosphate (R01132, EC 2.4.2.8). Catalysed by hypoxanthine phosphoribosyltransferase: hpt.

Name of this pathway: Metabolic pathways - Acinetobacter baumannii AB307-0294
KEGG pathway abb01100
